# Protein export - Helicobacter pylori F57
KEGG pathway hex03060
Organism: Helicobacter pylori F57 (Prokaryotes > Bacteria > Campylobacterota > Helicobacter)
Derived from the reference map by orthology, which does not show that the pathway is active here.
Class: Genetic Information Processing > Folding, sorting and degradation

Genes
  secY (HPF57_1256): preprotein translocase subunit SecY [K03076]
  secE (HPF57_1165): preprotein translocase subunit SecE [K03073]
  secG (HPF57_1214): preprotein translocase subunit SecG [K03075]
  secD (HPF57_1475): preprotein translocase subunit SecD [K03072]
  secF (HPF57_1476): preprotein translocase subunit SecF [K03074]
  yajC (HPF57_1474): preprotein translocase subunit YajC [K03210]
  yidC (HPF57_1365): putative inner membrane protein translocase component YidC [K03217]
  secA (HPF57_0807): preprotein translocase subunit SecA [K03070; EC 7.4.2.8]
  ffh (HPF57_1114): signal recognition particle protein [K03106; EC 3.6.5.4]
  ftsY (HPF57_0784): cell division protein [K03110]
  tatA (HPF57_0372): sec-independent protein translocase protein [K03116]
  tatC (HPF57_0439): sec-independent translocase [K03117]
  tatB (HPF57_0438): hypothetical protein [K03118]
  lepB (HPF57_0601): signal peptidase I [K03100; EC 3.4.21.89]
  lspA (HPF57_0085): lipoprotein signal peptidase [K03101; EC 3.4.23.36]
